Ochrobactrum_A_rhizosphaerae_MAG_02_testmultiplegenomes (TheMEMOLab/SalmonMicrobialGenomeAtlas_SMGA): Folate metabolism
Organism: an organism or community that the file does not name
22 reactions and 19 genes.

1. 4-amino-4-deoxychorismate synthase, EC 2.6.1.85
   chorismate + L-glutamine -> 4-amino-4-deoxychorismate + L-glutamate  (cytosol)
   Genes: Ochrobactrum_A_rhizosphaerae_MAG_02__testmultiplegenomes.RAST.CDS.1900

2. 4-aminobenzoate synthase, EC 4.1.3.38
   4-amino-4-deoxychorismate -> 4-Aminobenzoate + H+ + Pyruvate  (cytosol)
   Genes: Ochrobactrum_A_rhizosphaerae_MAG_02__testmultiplegenomes.RAST.CDS.1899

3. dihydropteroate synthase
   2-Amino-4-hydroxy-6-hydroxymethyl-7,8-dihydropteridine + 4-Aminobenzoate -> Dihydropteroate + H2O  (cytosol)
   Genes: Ochrobactrum_A_rhizosphaerae_MAG_02__testmultiplegenomes.RAST.CDS.355 or Ochrobactrum_A_rhizosphaerae_MAG_02__testmultiplegenomes.RAST.CDS.357

4. dihydrofolate synthase, EC 6.3.2.12, 6.3.2.17
   ATP + Dihydropteroate + L-glutamate -> ADP + 7,8-Dihydrofolate + H+ + phosphate  (cytosol)
   Genes: Ochrobactrum_A_rhizosphaerae_MAG_02__testmultiplegenomes.RAST.CDS.3387 and Ochrobactrum_A_rhizosphaerae_MAG_02__testmultiplegenomes.RAST.CDS.3387

5. dihydrofolate reductase
   7,8-Dihydrofolate + NADP+ <-> Folate + NADPH  (cytosol)
   Genes: Ochrobactrum_A_rhizosphaerae_MAG_02__testmultiplegenomes.RAST.CDS.2268 or (Ochrobactrum_A_rhizosphaerae_MAG_02__testmultiplegenomes.RAST.CDS.996 or Ochrobactrum_A_rhizosphaerae_MAG_02__testmultiplegenomes.RAST.CDS.3043)

6. Dihydrofolate Reductase, EC 1.5.1.3
   7,8-Dihydrofolate + H+ + NADPH <-> NADP+ + 5,6,7,8-Tetrahydrofolate  (cytosol)
   Genes: Ochrobactrum_A_rhizosphaerae_MAG_02__testmultiplegenomes.RAST.CDS.2268 or (Ochrobactrum_A_rhizosphaerae_MAG_02__testmultiplegenomes.RAST.CDS.996 or Ochrobactrum_A_rhizosphaerae_MAG_02__testmultiplegenomes.RAST.CDS.3043)

7. rxn03005
   N2-Formyl-N1-(5-phospho-D-ribosyl)glycinamide + 2 H+ + 5,6,7,8-Tetrahydrofolate <-> N1-(5-Phospho-D-ribosyl)glycinamide + H2O + 5,10-Methenyltetrahydrofolate  (cytosol)
   Genes: Ochrobactrum_A_rhizosphaerae_MAG_02__testmultiplegenomes.RAST.CDS.2259

8. aminomethyltransferase
   5-formyltetrahydrofolate(2-) + H+ <-> H2O + 5,10-Methenyltetrahydrofolate  (cytosol)
   Genes: Ochrobactrum_A_rhizosphaerae_MAG_02__testmultiplegenomes.RAST.CDS.927

9. Methenyltetrahydrofolate Cyclohydrolase, EC 1.5.1.15, 3.5.4.9
   H2O + 5,10-Methenyltetrahydrofolate <-> 10-Formyltetrahydrofolate + H+  (cytosol)
   Genes: Ochrobactrum_A_rhizosphaerae_MAG_02__testmultiplegenomes.RAST.CDS.3266

10. Folylpolyglutamate Synthetase (10Fthf)
   10-Formyltetrahydrofolate + ATP + 4 L-glutamate -> 10-formyltetrahydrofolate-[Glu](5) + ADP + 3 H2O + H+ + phosphate  (cytosol)
   Genes: Ochrobactrum_A_rhizosphaerae_MAG_02__testmultiplegenomes.RAST.CDS.3387 and Ochrobactrum_A_rhizosphaerae_MAG_02__testmultiplegenomes.RAST.CDS.3387

11. formyltetrahydrofolate deformylase, EC 3.5.1.10
   10-Formyltetrahydrofolate + H2O -> Formate + H+ + 5,6,7,8-Tetrahydrofolate  (cytosol)
   Genes: Ochrobactrum_A_rhizosphaerae_MAG_02__testmultiplegenomes.RAST.CDS.3791 or Ochrobactrum_A_rhizosphaerae_MAG_02__testmultiplegenomes.RAST.CDS.1595

12. Methylenetetrahydrofolate Dehydrogenase (NADP), EC 1.5.1.5
   5,10-Methylenetetrahydrofolate + NADP+ <-> 5,10-Methenyltetrahydrofolate + NADPH  (cytosol)
   Genes: Ochrobactrum_A_rhizosphaerae_MAG_02__testmultiplegenomes.RAST.CDS.3266

13. dihydropteroate synthase, EC 2.5.1.15
   2-Amino-4-hydroxy-6-hydroxymethyl-7,8-dihydropteridine diphosphate + 4-Aminobenzoate -> Dihydropteroate + Diphosphate  (cytosol)
   Genes: Ochrobactrum_A_rhizosphaerae_MAG_02__testmultiplegenomes.RAST.CDS.355 or Ochrobactrum_A_rhizosphaerae_MAG_02__testmultiplegenomes.RAST.CDS.357

14. alkaline phosphatase (Dihydroneopterin), EC 3.1.3.1
   7,8-dihydroneopterin 3-triphosphate(4-) + 3 H2O -> Dihydroneopterin + 2 H+ + 3 phosphate  (cytosol)
   Genes: Ochrobactrum_A_rhizosphaerae_MAG_02__testmultiplegenomes.RAST.CDS.3325

15. dihydroneopterin aldolase
   Dihydroneopterin -> 2-Amino-4-hydroxy-6-hydroxymethyl-7,8-dihydropteridine + glycolaldehyde  (cytosol)
   Genes: Ochrobactrum_A_rhizosphaerae_MAG_02__testmultiplegenomes.RAST.CDS.356

16. 2-amino-4-hydroxy-6-hydroxymethyldihydropteridine diphosphokinase
   2-Amino-4-hydroxy-6-hydroxymethyl-7,8-dihydropteridine + ATP -> 2-Amino-4-hydroxy-6-hydroxymethyl-7,8-dihydropteridine diphosphate + AMP + H+  (cytosol)
   Genes: Ochrobactrum_A_rhizosphaerae_MAG_02__testmultiplegenomes.RAST.CDS.357

17. 5-Formethyltetrahydrofolate Cyclo-Ligase, EC 6.3.3.2
   5-formyltetrahydrofolate(2-) + ATP -> ADP + 5,10-Methenyltetrahydrofolate + phosphate  (cytosol)
   Genes: Ochrobactrum_A_rhizosphaerae_MAG_02__testmultiplegenomes.RAST.CDS.729

18. methylenetetrahydrofolate reductase NADPH2
   5-Methyltetrahydrofolate + NADP+ <-> 2 H+ + 5,10-Methylenetetrahydrofolate + NADPH  (cytosol)
   Genes: Ochrobactrum_A_rhizosphaerae_MAG_02__testmultiplegenomes.RAST.CDS.3178

19. GTP 7, 8-8, 9-Dihydrolase, EC 3.5.4.16
   GTP + H2O -> Formamidopyrimidine nucleoside triphosphate  (cytosol)
   Genes: Ochrobactrum_A_rhizosphaerae_MAG_02__testmultiplegenomes.RAST.CDS.2099

20. Formamidopyrimidine Nucleoside Triphosphate 7, 8-8, 9-Dihydrolase, EC 3.5.4.16
   Formamidopyrimidine nucleoside triphosphate + H2O -> 2,5-Diaminopyrimidine nucleoside triphosphate + Formate + H+  (cytosol)
   Genes: Ochrobactrum_A_rhizosphaerae_MAG_02__testmultiplegenomes.RAST.CDS.2099

21. GTP 7, 8-8, 9-Dihydrolase, EC 3.5.4.16
   2,5-Diaminopyrimidine nucleoside triphosphate -> 2,5-Diamino-6-(5-triphosphoryl-3,4-trihydroxy-2-oxopentyl)- amino-4-oxopyrimidine  (cytosol)
   Genes: Ochrobactrum_A_rhizosphaerae_MAG_02__testmultiplegenomes.RAST.CDS.2099 or Ochrobactrum_A_rhizosphaerae_MAG_02__testmultiplegenomes.RAST.CDS.575

22. 2-Amino-4-Hydroxy-6- (Erythro-1, 2, 3-Trihydroxypropyl) Dihydropteridine Triphosphate 7, 8-8, 9-Dihydrolase, EC 3.5.4.16
   7,8-dihydroneopterin 3-triphosphate(4-) + H2O -> 2,5-Diamino-6-(5-triphosphoryl-3,4-trihydroxy-2-oxopentyl)- amino-4-oxopyrimidine  (cytosol)
   Genes: Ochrobactrum_A_rhizosphaerae_MAG_02__testmultiplegenomes.RAST.CDS.2099

Genes: Ochrobactrum_A_rhizosphaerae_MAG_02__testmultiplegenomes.RAST.CDS.1899, Ochrobactrum_A_rhizosphaerae_MAG_02__testmultiplegenomes.RAST.CDS.1900, Ochrobactrum_A_rhizosphaerae_MAG_02__testmultiplegenomes.RAST.CDS.3325, Ochrobactrum_A_rhizosphaerae_MAG_02__testmultiplegenomes.RAST.CDS.2268, Ochrobactrum_A_rhizosphaerae_MAG_02__testmultiplegenomes.RAST.CDS.996, Ochrobactrum_A_rhizosphaerae_MAG_02__testmultiplegenomes.RAST.CDS.3043, Ochrobactrum_A_rhizosphaerae_MAG_02__testmultiplegenomes.RAST.CDS.3387, Ochrobactrum_A_rhizosphaerae_MAG_02__testmultiplegenomes.RAST.CDS.356, Ochrobactrum_A_rhizosphaerae_MAG_02__testmultiplegenomes.RAST.CDS.355, Ochrobactrum_A_rhizosphaerae_MAG_02__testmultiplegenomes.RAST.CDS.357, Ochrobactrum_A_rhizosphaerae_MAG_02__testmultiplegenomes.RAST.CDS.927, Ochrobactrum_A_rhizosphaerae_MAG_02__testmultiplegenomes.RAST.CDS.729, Ochrobactrum_A_rhizosphaerae_MAG_02__testmultiplegenomes.RAST.CDS.3791, Ochrobactrum_A_rhizosphaerae_MAG_02__testmultiplegenomes.RAST.CDS.1595, Ochrobactrum_A_rhizosphaerae_MAG_02__testmultiplegenomes.RAST.CDS.3178, Ochrobactrum_A_rhizosphaerae_MAG_02__testmultiplegenomes.RAST.CDS.3266, Ochrobactrum_A_rhizosphaerae_MAG_02__testmultiplegenomes.RAST.CDS.2259, Ochrobactrum_A_rhizosphaerae_MAG_02__testmultiplegenomes.RAST.CDS.2099, Ochrobactrum_A_rhizosphaerae_MAG_02__testmultiplegenomes.RAST.CDS.575